Pathway: Metabolic pathways - Bacteroides xylanisolvens (part 5 of 6)
KEGG pathway bxy01100
Organism: Bacteroides xylanisolvens (Prokaryotes > Bacteria > Bacteroidota > Bacteroides)
Projected from a reference pathway through KEGG orthologs, so not all of it need apply to this organism.

Further reactions:
* Guanine <=> GMP. GMP + Diphosphate <=> Guanine + 5-Phospho-alpha-D-ribose 1-diphosphate (R01229, EC 2.4.2.22, 2.4.2.8). Catalysed by hypoxanthine phosphoribosyltransferase: BXY_35220; xanthine phosphoribosyltransferase: BXY_16440.
* Xanthine <=> Xanthosine 5'-phosphate. Xanthosine 5'-phosphate + Diphosphate <=> Xanthine + 5-Phospho-alpha-D-ribose 1-diphosphate (R02142, EC 2.4.2.22, 2.4.2.8). Catalysed by hypoxanthine phosphoribosyltransferase: BXY_35220; xanthine phosphoribosyltransferase: BXY_16440.
* Xanthosine 5'-phosphate <=> Xanthosine. Xanthosine 5'-phosphate + H2O <=> Xanthosine + Orthophosphate (R02719, EC 3.1.3.5). Catalysed by 5'-nucleotidase: BXY_06030, BXY_17330; 5'/3'-nucleotidase: BXY_31270.
* Xanthosine <=> Xanthine. Xanthosine + Orthophosphate <=> Xanthine + alpha-D-Ribose 1-phosphate (R02297, EC 2.4.2.1). Catalysed by purine-nucleoside phosphorylase: BXY_17750.
* dGTP <=> dGMP. dGTP + H2O <=> dGMP + Diphosphate (R01855, EC 3.6.1.-). Catalysed by XTP/dITP diphosphohydrolase: BXY_22600.
* dGTP <=> Deoxyguanosine. dGTP + H2O <=> Deoxyguanosine + Triphosphate (R01856, EC 3.1.5.1). Catalysed by dGTPase: BXY_27820.
* Deoxyguanosine <=> dGMP. dGMP + H2O <=> Deoxyguanosine + Orthophosphate (R01968, EC 3.1.3.5). Catalysed by 5'-nucleotidase: BXY_06030, BXY_17330; 5'/3'-nucleotidase: BXY_31270.
* Deoxyguanosine <=> Guanine. Deoxyguanosine + Orthophosphate <=> Guanine + 2-Deoxy-D-ribose 1-phosphate (R01969, EC 2.4.2.1). Catalysed by purine-nucleoside phosphorylase: BXY_17750.
* GTP <=> dGTP. GTP + Formate <=> dGTP + CO2 + H2O (R11633, EC 1.1.98.6). Catalysed by ribonucleoside-triphosphate reductase (formate): BXY_13400.
* Dihydrofolate <=> Folate. Dihydrofolate + NAD+ <=> Folate + NADH + H+ (R02235, EC 1.5.1.3). Catalysed by dihydrofolate reductase: BXY_12560.
* Folate <=> Tetrahydrofolate. Tetrahydrofolate + 2 NAD+ <=> Folate + 2 NADH + 2 H+ (R00937, EC 1.5.1.3). Catalysed by dihydrofolate reductase: BXY_12560.
* Tetrahydrofolate <=> 10-Formyltetrahydrofolate. 10-Formyltetrahydrofolate + H2O <=> Formate + Tetrahydrofolate (R00944, EC 3.5.1.10). Catalysed by formyltetrahydrofolate deformylase: BXY_43550.
* Tetrahydrofolate <=> Folinic acid. Folinic acid + L-Glutamate <=> Tetrahydrofolate + N-Formyl-L-glutamate (R03189, EC 2.1.2.5). Catalysed by glutamate formiminotransferase / 5-formyltetrahydrofolate cyclo-ligase: BXY_18190.
* Folinic acid <=> 5,10-Methenyltetrahydrofolate. ATP + Folinic acid + H+ <=> ADP + Orthophosphate + 5,10-Methenyltetrahydrofolate (R02301, EC 6.3.3.2). Catalysed by glutamate formiminotransferase / 5-formyltetrahydrofolate cyclo-ligase: BXY_18190; 5-formyltetrahydrofolate cyclo-ligase: BXY_33420.
* Tetrahydrofolate <=> 10-Formyltetrahydrofolate. L-Methionyl-tRNA + 10-Formyltetrahydrofolate <=> Tetrahydrofolate + N-Formylmethionyl-tRNA (R03940, EC 2.1.2.9). Catalysed by methionyl-tRNA formyltransferase: BXY_30650.
* Tetrahydrofolate <=> 5,10-Methenyltetrahydrofolate. 5'-Phosphoribosylglycinamide + 5,10-Methenyltetrahydrofolate + H2O <=> 5'-Phosphoribosyl-N-formylglycinamide + Tetrahydrofolate (R04326, EC 2.1.2.2). Catalysed by phosphoribosylglycinamide formyltransferase 1: BXY_26590.
* Folate <=> Tetrahydrofolate. Tetrahydrofolate + 2 NADP+ <=> Folate + 2 NADPH + 2 H+ (R00940, EC 1.5.1.3). Catalysed by dihydrofolate reductase: BXY_12560.
* Dihydrofolate <=> Folate. Dihydrofolate + NADP+ <=> Folate + NADPH + H+ (R02236, EC 1.5.1.3). Catalysed by dihydrofolate reductase: BXY_12560.
* L-Methionine <=> Methanethiol. O-Acetyl-L-homoserine + Methanethiol <=> L-Methionine + Acetate (R00651, EC 2.5.1.49). Catalysed by O-acetylhomoserine (thiol)-lyase: BXY_09990, BXY_14000.
* Adenylyl sulfate <=> P1,P4-Bis(5'-adenosyl)tetraphosphate. Adenylyl sulfate + ATP <=> Sulfate + P1,P4-Bis(5'-adenosyl)tetraphosphate (R01618, EC 2.7.7.53). Catalysed by ATP adenylyltransferase: BXY_36970.
* AMP <=> Adenine. AMP + H2O <=> Adenine + D-Ribose 5-phosphate (R00182, EC 3.2.2.4). Catalysed by AMP nucleosidase: BXY_04800.
* Adenosine <=> Adenine. Adenosine + Orthophosphate <=> Adenine + alpha-D-Ribose 1-phosphate (R01561, EC 2.4.2.1). Catalysed by purine-nucleoside phosphorylase: BXY_17750; purine-nucleoside/S-methyl-5'-thioadenosine phosphorylase / adenosine deaminase: BXY_35250.
* AMP <=> Adenine. AMP + Diphosphate <=> Adenine + 5-Phospho-alpha-D-ribose 1-diphosphate (R00190, EC 2.4.2.7). Catalysed by adenine phosphoribosyltransferase: BXY_23990.
* P1,P4-Bis(5'-adenosyl)tetraphosphate <=> ADP. ADP + ATP <=> Orthophosphate + P1,P4-Bis(5'-adenosyl)tetraphosphate (R00126, EC 2.7.7.53). Catalysed by ATP adenylyltransferase: BXY_36970.
* dATP <=> dADP. dATP + Pyruvate <=> dADP + Phosphoenolpyruvate (R01138, EC 2.7.1.40). Catalysed by pyruvate kinase: BXY_20210.
* dADP <=> dAMP. ATP + dAMP <=> ADP + dADP (R01547, EC 2.7.4.3). Catalysed by adenylate kinase: BXY_35230.
* dAMP <=> Deoxyadenosine. dAMP + H2O <=> Deoxyadenosine + Orthophosphate (R02088, EC 3.1.3.5). Catalysed by 5'-nucleotidase: BXY_06030, BXY_17330; 5'/3'-nucleotidase: BXY_31270.
* Deoxyadenosine <=> Adenine. Deoxyadenosine + Orthophosphate <=> Adenine + 2-Deoxy-D-ribose 1-phosphate (R02557, EC 2.4.2.1). Catalysed by purine-nucleoside phosphorylase: BXY_17750.
* ATP <=> dATP. ATP + Formate <=> dATP + CO2 + H2O (R11634, EC 1.1.98.6). Catalysed by ribonucleoside-triphosphate reductase (formate): BXY_13400.
* L-Methionine <=> L-Methionine S-oxide. L-Methionine + Thioredoxin disulfide + H2O <=> L-Methionine S-oxide + Thioredoxin (R02025, EC 1.8.4.14). Catalysed by L-methionine (R)-S-oxide reductase: BXY_14620.
* Cob(I)yrinate a,c diamide <=> Adenosyl cobyrinate a,c diamide. Cob(I)yrinate a,c diamide + ATP <=> Adenosyl cobyrinate a,c diamide + Triphosphate (R05220, EC 2.5.1.17). Catalysed by cob(I)alamin adenosyltransferase: BXY_19060.
* 1-(5'-Phosphoribosyl)-5-amino-4-imidazolecarboxamide <=> 5-Amino-4-imidazolecarboxyamide. 1-(5'-Phosphoribosyl)-5-amino-4-imidazolecarboxamide + Diphosphate <=> 5-Amino-4-imidazolecarboxyamide + 5-Phospho-alpha-D-ribose 1-diphosphate (R04378, EC 2.4.2.7). Catalysed by adenine phosphoribosyltransferase: BXY_23990.
* Hypoxanthine <=> Deoxyinosine. Deoxyinosine + Orthophosphate <=> Hypoxanthine + 2-Deoxy-D-ribose 1-phosphate (R02748, EC 2.4.2.1). Catalysed by purine-nucleoside phosphorylase: BXY_17750.
* IMP <=> Hypoxanthine. IMP + Diphosphate <=> Hypoxanthine + 5-Phospho-alpha-D-ribose 1-diphosphate (R01132, EC 2.4.2.8). Catalysed by hypoxanthine phosphoribosyltransferase: BXY_35220.
* Dimethylallyl diphosphate <=> tRNA containing 6-isopentenyladenosine. Dimethylallyl diphosphate + tRNA adenine <=> Diphosphate + tRNA containing 6-isopentenyladenosine (R01122, EC 2.5.1.75). Catalysed by tRNA dimethylallyltransferase: BXY_33040, BXY_34360.
* 3-Methyl-2-oxobutanoic acid <=> [Dihydrolipoyllysine-residue (2-methylpropanoyl)transferase] S-(2-methylpropanoyl)dihydrolipoyllysine. 3-Methyl-2-oxobutanoic acid + Enzyme N6-(lipoyl)lysine <=> [Dihydrolipoyllysine-residue (2-methylpropanoyl)transferase] S-(2-methylpropanoyl)dihydrolipoyllysine + CO2 (R01701, EC 1.2.4.4). Catalysed by 2-oxoisovalerate dehydrogenase E1 component: BXY_15220.
* 2-Oxobutanoate <=> Propanoyl-CoA. 2-Oxobutanoate + CoA <=> Propanoyl-CoA + Formate (R06987, EC 2.3.1.54). Catalysed by formate C-acetyltransferase: BXY_40630.
* 2-Oxobutanoate <=> 2-(alpha-Hydroxypropyl)thiamine diphosphate. 2-Oxobutanoate + Thiamin diphosphate <=> 2-(alpha-Hydroxypropyl)thiamine diphosphate + CO2 (R10996, EC 1.2.4.4). Catalysed by 2-oxoisovalerate dehydrogenase E1 component: BXY_15220.
* 2-(alpha-Hydroxypropyl)thiamine diphosphate <=> Enzyme N6-(S-propyldihydrolipoyl)lysine. 2-(alpha-Hydroxypropyl)thiamine diphosphate + Enzyme N6-(lipoyl)lysine <=> Enzyme N6-(S-propyldihydrolipoyl)lysine + Thiamin diphosphate (R10997, EC 1.2.4.4). Catalysed by 2-oxoisovalerate dehydrogenase E1 component: BXY_15220.
* (S)-3-Methyl-2-oxopentanoic acid <=> [Dihydrolipoyllysine-residue (2-methylpropanoyl)transferase] S-(2-methylbutanoyl)dihydrolipoyllysine. (S)-3-Methyl-2-oxopentanoic acid + Enzyme N6-(lipoyl)lysine <=> [Dihydrolipoyllysine-residue (2-methylpropanoyl)transferase] S-(2-methylbutanoyl)dihydrolipoyllysine + CO2 (R04225, EC 1.2.4.4). Catalysed by 2-oxoisovalerate dehydrogenase E1 component: BXY_15220.
* alpha-D-Glucose <=> D-Fructose (R00878, EC 5.3.1.5). Catalysed by xylose isomerase: BXY_06060.
* D-Fructose <=> D-Fructose 6-phosphate. ATP + D-Fructose <=> ADP + D-Fructose 6-phosphate (R00760, EC 2.7.1.1, 2.7.1.4). Catalysed by hexokinase: BXY_18040; fructokinase: BXY_14300, BXY_25440, BXY_35600.
* D-Fructose 1-phosphate <=> Glycerone phosphate. D-Fructose 1-phosphate <=> Glycerone phosphate + D-Glyceraldehyde (R02568, EC 4.1.2.13). Catalysed by fructose-bisphosphate aldolase, class II: BXY_46910; fructose-bisphosphate aldolase, class I: BXY_46510.
* alpha-D-Glucose <=> beta-D-Glucose (R01602, EC 5.1.3.3). Catalysed by aldose 1-epimerase: BXY_15640, BXY_15750, BXY_28200.
* beta-D-Glucose <=> beta-D-Glucose 6-phosphate. ATP + beta-D-Glucose <=> ADP + beta-D-Glucose 6-phosphate (R01600, EC 2.7.1.1, 2.7.1.2). Catalysed by hexokinase: BXY_18040; glucokinase: BXY_11840, BXY_17300, BXY_26120, BXY_37610.
* alpha-D-Glucose <=> Dextrin. Dextrin + H2O <=> D-Glucose + Dextrin (R01791, EC 3.2.1.3). Catalysed by glucan 1,4-alpha-glucosidase: BXY_36920, BXY_47650.
* CTP <=> CMP. CTP + H2O <=> CMP + Diphosphate (R00515, EC 3.6.1.-). Catalysed by nucleoside triphosphate pyrophosphatase: BXY_46770.
* CMP <=> Cytidine. CMP + H2O <=> Cytidine + Orthophosphate (R00511, EC 3.1.3.5, 3.1.3.-). Catalysed by 5'-nucleotidase: BXY_06030, BXY_17330; 5'/3'-nucleotidase: BXY_31270; pyrimidine 5'-nucleotidase: BXY_10430.
* Cytidine <=> Uridine. Cytidine + H2O <=> Uridine + Ammonia (R01878, EC 3.5.4.5). Catalysed by cytidine deaminase: BXY_45570.
* CMP <=> Cytidine. ATP + Cytidine <=> ADP + CMP (R00513, EC 2.7.1.48). Catalysed by uridine kinase: BXY_16970, BXY_41920.
* CMP <=> Cytidine. UTP + Cytidine <=> UDP + CMP (R00516). Catalysed by uridine kinase: BXY_16970, BXY_41920.
* CMP <=> Cytidine. GTP + Cytidine <=> GDP + CMP (R00517, EC 2.7.1.48). Catalysed by uridine kinase: BXY_16970, BXY_41920.
* CMP <=> Cytidine. dATP + Cytidine <=> dADP + CMP (R01548). Catalysed by uridine kinase: BXY_16970, BXY_41920.
* CMP <=> Cytidine. dGTP + Cytidine <=> dGDP + CMP (R02091). Catalysed by uridine kinase: BXY_16970, BXY_41920.
* CMP <=> Cytidine. dCTP + Cytidine <=> dCDP + CMP (R02371). Catalysed by uridine kinase: BXY_16970, BXY_41920.
* CMP <=> Cytidine. dUTP + Cytidine <=> dUDP + CMP (R02372). Catalysed by uridine kinase: BXY_16970, BXY_41920.
* CDP <=> CMP. ATP + CMP <=> ADP + CDP (R00512, EC 2.7.4.25). Catalysed by CMP/dCMP kinase: BXY_12430.
* dUMP <=> dCMP. dCMP + H2O <=> dUMP + Ammonia (R01663, EC 3.5.4.12). Catalysed by dCMP deaminase: BXY_33440.
* dUTP <=> UTP. UTP + Formate <=> dUTP + CO2 + H2O (R11635, EC 1.1.98.6). Catalysed by ribonucleoside-triphosphate reductase (formate): BXY_13400.
* CTP <=> dCTP. CTP + Formate <=> dCTP + CO2 + H2O (R11636, EC 1.1.98.6). Catalysed by ribonucleoside-triphosphate reductase (formate): BXY_13400.
* Glutaconyl-1-CoA <=> Crotonoyl-CoA. Glutaconyl-1-CoA <=> Crotonoyl-CoA + CO2 (R03028, EC 1.3.8.6, 7.2.4.5). Catalysed by carboxybiotin decarboxylase: BXY_46890, BXY_47010.
* L-Serine <=> Dehydroalanine. L-Serine <=> Dehydroalanine + H2O (R00590, EC 4.3.1.17). Catalysed by L-serine dehydratase: BXY_38040.
* L-Serine <=> 5,10-Methylenetetrahydromethanopterin. L-Serine + 5,6,7,8-Tetrahydromethanopterin <=> 5,10-Methylenetetrahydromethanopterin + Glycine + H2O (R09099, EC 2.1.2.1). Catalysed by glycine hydroxymethyltransferase: BXY_02890.
* N-Acetyl-D-glucosamine <=> N-Acetyl-D-mannosamine (R01207, EC 5.1.3.8). Catalysed by N-acylglucosamine 2-epimerase: BXY_03750, BXY_42550.
* Chitobiose <=> N-Acetyl-D-glucosamine. Chitobiose + H2O <=> 2 N-Acetyl-D-glucosamine (R00022, EC 3.2.1.52). Catalysed by hexosaminidase: BXY_00700, BXY_09310, BXY_09320, BXY_13050, BXY_13060, BXY_17860, BXY_23130, BXY_34510, BXY_42670, BXY_46370.
* Uroporphyrinogen I <=> Coproporphyrinogen I. Uroporphyrinogen I <=> Coproporphyrinogen I + 4 CO2 (R04972, EC 4.1.1.37). Catalysed by uroporphyrinogen decarboxylase: BXY_15530.
* Hydroxyproline <=> L-1-Pyrroline-3-hydroxy-5-carboxylate. Hydroxyproline + NAD+ <=> L-1-Pyrroline-3-hydroxy-5-carboxylate + NADH + H+ (R03291, EC 1.5.1.2). Catalysed by pyrroline-5-carboxylate reductase: BXY_48080.
* Hydroxyproline <=> L-1-Pyrroline-3-hydroxy-5-carboxylate. Hydroxyproline + NADP+ <=> L-1-Pyrroline-3-hydroxy-5-carboxylate + NADPH + H+ (R03293, EC 1.5.1.2). Catalysed by pyrroline-5-carboxylate reductase: BXY_48080.
* alpha-D-Ribose 1-phosphate <=> D-Ribose 5-phosphate (R01057, EC 5.4.2.2). Catalysed by phosphoglucomutase: BXY_45690.
* UMP <=> UTP. UTP + H2O <=> UMP + Diphosphate (R00662, EC 3.6.1.-). Catalysed by nucleoside triphosphate pyrophosphatase: BXY_46770.
* UMP <=> Uridine. UMP + H2O <=> Uridine + Orthophosphate (R00963, EC 3.1.3.5, 3.1.3.-). Catalysed by 5'-nucleotidase: BXY_06030, BXY_17330; 5'/3'-nucleotidase: BXY_31270; pyrimidine 5'-nucleotidase: BXY_10430.
* UMP <=> Uracil. UMP + Diphosphate <=> Uracil + 5-Phospho-alpha-D-ribose 1-diphosphate (R00966, EC 2.4.2.9). Catalysed by uracil phosphoribosyltransferase: BXY_19210.
* UMP <=> Uridine. UTP + Uridine <=> UDP + UMP (R00967). Catalysed by uridine kinase: BXY_16970, BXY_41920.
* UMP <=> Uridine. GTP + Uridine <=> GDP + UMP (R00968, EC 2.7.1.48). Catalysed by uridine kinase: BXY_16970, BXY_41920.
* UMP <=> Uridine. ITP + Uridine <=> IDP + UMP (R00970). Catalysed by uridine kinase: BXY_16970, BXY_41920.
* UMP <=> Uridine. dGTP + Uridine <=> dGDP + UMP (R01880). Catalysed by uridine kinase: BXY_16970, BXY_41920.
* UMP <=> Uridine. dTTP + Uridine <=> dTDP + UMP (R02097). Catalysed by uridine kinase: BXY_16970, BXY_41920.
* UMP <=> Uridine. dCTP + Uridine <=> dCDP + UMP (R02327). Catalysed by uridine kinase: BXY_16970, BXY_41920.
* UMP <=> Uridine. dUTP + Uridine <=> dUDP + UMP (R02332). Catalysed by uridine kinase: BXY_16970, BXY_41920.
* Thiamin diphosphate <=> Thiamin monophosphate. Thiamin diphosphate + H2O <=> Thiamin monophosphate + Orthophosphate (R00615, EC 3.6.1.-). Catalysed by ribosome biogenesis GTPase / thiamine phosphate phosphatase: BXY_10560, BXY_44230.
* Thiamin diphosphate <=> Thiamin triphosphate. Thiamin diphosphate + ADP <=> Thiamin triphosphate + AMP (R11319, EC 2.7.4.3). Catalysed by adenylate kinase: BXY_35230.
* Inositol 1-phosphate <=> myo-Inositol. Inositol 1-phosphate + H2O <=> myo-Inositol + Orthophosphate (R01185, EC 3.1.3.25). Catalysed by myo-inositol-1(or 4)-monophosphatase: BXY_19350.
* 2-Polyprenyl-6-methoxy-1,4-benzoquinone <=> 2-Polyprenyl-3-methyl-6-methoxy-1,4-benzoquinone. 2-Polyprenyl-6-methoxy-1,4-benzoquinone + S-Adenosyl-L-methionine <=> 2-Polyprenyl-3-methyl-6-methoxy-1,4-benzoquinone + S-Adenosyl-L-homocysteine (R08774). Catalysed by demethylmenaquinone methyltransferase / 2-methoxy-6-polyprenyl-1,4-benzoquinol methylase: BXY_33200.
* Links Ubiquinol and Ubiquinone. 2 Ubiquinol + Oxygen + 4 H+ <=> 2 Ubiquinone + 2 H2O + 4 H+ (R11325, EC 7.1.1.7). Catalysed by cytochrome bd ubiquinol oxidase subunit I: BXY_07920; cytochrome bd ubiquinol oxidase subunit II: BXY_07910.
* meso-2,6-Diaminoheptanedioate <=> UDP-N-acetylmuramoyl-L-alanyl-gamma-D-glutamyl-meso-2,6-diaminopimelate. ATP + UDP-N-acetylmuramoyl-L-alanyl-D-glutamate + meso-2,6-Diaminoheptanedioate <=> ADP + Orthophosphate + UDP-N-acetylmuramoyl-L-alanyl-gamma-D-glutamyl-meso-2,6-diaminopimelate (R02788, EC 6.3.2.13). Catalysed by UDP-N-acetylmuramoyl-L-alanyl-D-glutamate--2,6-diaminopimelate ligase: BXY_27720.
* UDP-N-acetylmuramoyl-L-alanyl-gamma-D-glutamyl-meso-2,6-diaminopimelate <=> UDP-N-acetylmuramoyl-L-alanyl-D-glutamyl-6-carboxy-L-lysyl-D-alanyl-D-alanine. ATP + UDP-N-acetylmuramoyl-L-alanyl-gamma-D-glutamyl-meso-2,6-diaminopimelate + D-Alanyl-D-alanine <=> ADP + Orthophosphate + UDP-N-acetylmuramoyl-L-alanyl-D-glutamyl-6-carboxy-L-lysyl-D-alanyl-D-alanine (R04617, EC 6.3.2.10). Catalysed by Alr-MurF fusion protein: BXY_31840; UDP-N-acetylmuramoyl-tripeptide--D-alanyl-D-alanine ligase: BXY_29620.
* UDP-N-acetylmuramoyl-L-alanyl-D-glutamyl-6-carboxy-L-lysyl-D-alanyl-D-alanine <=> Undecaprenyl-diphospho-N-acetylmuramoyl-L-alanyl-D-glutamyl-meso-2,6-diaminopimeloyl-D-alanyl-D-alanine. UDP-N-acetylmuramoyl-L-alanyl-D-glutamyl-6-carboxy-L-lysyl-D-alanyl-D-alanine + di-trans,poly-cis-Undecaprenyl phosphate <=> UMP + Undecaprenyl-diphospho-N-acetylmuramoyl-L-alanyl-D-glutamyl-meso-2,6-diaminopimeloyl-D-alanyl-D-alanine (R05630, EC 2.7.8.13). Catalysed by phospho-N-acetylmuramoyl-pentapeptide-transferase: BXY_27710.
* Undecaprenyl-diphospho-N-acetylmuramoyl-L-alanyl-D-glutamyl-meso-2,6-diaminopimeloyl-D-alanyl-D-alanine <=> Undecaprenyl-diphospho-N-acetylmuramoyl-(N-acetylglucosamine)-L-alanyl-D-glutamyl-meso-2,6-diaminopimeloyl-D-alanyl-D-alanine. Undecaprenyl-diphospho-N-acetylmuramoyl-L-alanyl-D-glutamyl-meso-2,6-diaminopimeloyl-D-alanyl-D-alanine + UDP-N-acetyl-alpha-D-glucosamine <=> Undecaprenyl-diphospho-N-acetylmuramoyl-(N-acetylglucosamine)-L-alanyl-D-glutamyl-meso-2,6-diaminopimeloyl-D-alanyl-D-alanine + UDP (R05032, EC 2.4.1.227). Catalysed by UDP-N-acetylglucosamine--N-acetylmuramyl-(pentapeptide) pyrophosphoryl-undecaprenol N-acetylglucosamine transferase: BXY_27680.
* Sucrose <=> D-Glucose + D-Fructose. Sucrose + H2O <=> D-Fructose + D-Glucose (R00801, EC 3.2.1.20). Catalysed by alpha-glucosidase: BXY_18030, BXY_19700, BXY_22020.
* Cellobiose <=> D-Glucose. Cellobiose + H2O <=> 2 D-Glucose (R00306, EC 3.2.1.21). Catalysed by beta-glucosidase: BXY_19000, BXY_19720, BXY_20070, BXY_20080, BXY_20090, BXY_21750, BXY_21760, BXY_21870, BXY_25670, BXY_28580, BXY_29000, BXY_29180, BXY_44690.
* Cellulose <=> Cellodextrin. Cellulose + H2O <=> Cellulose + Cellodextrin (R11307, EC 3.2.1.4). Catalysed by endoglucanase: BXY_21090, BXY_21130, BXY_21150.
* Cellodextrin <=> Cellobiose. Cellodextrin + (n-2) H2O <=> (n-2) D-Glucose + Cellobiose (R02887, EC 3.2.1.21). Catalysed by beta-glucosidase: BXY_19000, BXY_19720, BXY_20070, BXY_20080, BXY_20090, BXY_21750, BXY_21760, BXY_21870, BXY_25670, BXY_28580, BXY_29000, BXY_29180, BXY_44690.
* Cellodextrin <=> Cellobiose (R11308, EC 3.2.1.4). Catalysed by endoglucanase: BXY_21090, BXY_21130, BXY_21150.
* beta-D-Glucoside <=> D-Glucose. beta-D-Glucoside + H2O <=> D-Glucose + ROH (R03527, EC 3.2.1.21). Catalysed by beta-glucosidase: BXY_19000, BXY_19720, BXY_20070, BXY_20080, BXY_20090, BXY_21750, BXY_21760, BXY_21870, BXY_25670, BXY_28580, BXY_29000, BXY_29180, BXY_44690.
* L-Xylulose <=> L-Xylulose 1-phosphate. ATP + L-Xylulose <=> ADP + L-Xylulose 1-phosphate (R01902, EC 2.7.1.5). Catalysed by rhamnulokinase: BXY_00330, BXY_48160.
* L-Xylulose 1-phosphate <=> Glycolaldehyde. L-Xylulose 1-phosphate <=> Glycerone phosphate + Glycolaldehyde (R01785, EC 4.1.2.19). Catalysed by rhamnulose-1-phosphate aldolase: BXY_48190.
* L-Arabinose <=> L-Ribulose (R01761, EC 5.3.1.4). Catalysed by L-arabinose isomerase: BXY_15600.
* Phenylacetyl-CoA <=> Phenylacetic acid. Phenylacetyl-CoA + H2O <=> Phenylacetic acid + CoA (R09840, EC 3.1.2.-). Catalysed by acyl-CoA thioesterase: BXY_26270.
* Nicotinate D-ribonucleotide <=> Nicotinate. Nicotinate D-ribonucleotide + Diphosphate + ADP + Orthophosphate <=> Nicotinate + 5-Phospho-alpha-D-ribose 1-diphosphate + ATP + H2O + H+ (R01724, EC 6.3.4.21). Catalysed by nicotinate phosphoribosyltransferase: BXY_14090.
* Nicotinate D-ribonucleotide <=> Deamino-NAD+. Deamino-NAD+ + H2O <=> AMP + Nicotinate D-ribonucleotide (R03004, EC 3.6.1.22). Catalysed by NAD+ diphosphatase: BXY_45640.
* Nicotinate D-ribonucleotide <=> Nicotinate D-ribonucleoside. Nicotinate D-ribonucleotide + H2O <=> Nicotinate D-ribonucleoside + Orthophosphate (R03346, EC 3.1.3.5). Catalysed by 5'-nucleotidase: BXY_06030, BXY_17330; 5'/3'-nucleotidase: BXY_31270.
* Nicotinate D-ribonucleoside <=> Nicotinate. Nicotinate D-ribonucleoside + Orthophosphate <=> Nicotinate + alpha-D-Ribose 1-phosphate + H+ (R02295, EC 2.4.2.1). Catalysed by purine-nucleoside phosphorylase: BXY_17750.
* NAD+ <=> NADP+. ATP + NAD+ <=> ADP + NADP+ (R00104, EC 2.7.1.23). Catalysed by NAD+ kinase: BXY_30280.
* dGDP <=> dGTP. dGTP + Pyruvate <=> dGDP + Phosphoenolpyruvate (R01858, EC 2.7.1.40). Catalysed by pyruvate kinase: BXY_20210.
* dGDP <=> dGMP. ATP + dGMP <=> ADP + dGDP (R02090, EC 2.7.4.8). Catalysed by guanylate kinase: BXY_13520.
* dCDP <=> dCMP. ATP + dCMP <=> ADP + dCDP (R01665, EC 2.7.4.25). Catalysed by CMP/dCMP kinase: BXY_12430.
* Links Enzyme N6-(lipoyl)lysine + 4-Methyl-2-oxopentanoate and [Dihydrolipoyllysine-residue (2-methylpropanoyl)transferase] S-(3-methylbutanoyl)dihydrolipoyllysine. 4-Methyl-2-oxopentanoate + Enzyme N6-(lipoyl)lysine <=> [Dihydrolipoyllysine-residue (2-methylpropanoyl)transferase] S-(3-methylbutanoyl)dihydrolipoyllysine + CO2 (R01702, EC 1.2.4.4). Catalysed by 2-oxoisovalerate dehydrogenase E1 component: BXY_15220.
* 1,4-beta-D-Mannan <=> D-Mannose. 1,4-beta-D-Mannan + (n-1) H2O <=> n D-Mannose (R01332, EC 3.2.1.78). Catalysed by mannan endo-1,4-beta-mannosidase: BXY_21910.
* L-Galactose <=> L-Galactono-1,5-lactone. L-Galactose + NADP+ <=> L-Galactono-1,5-lactone + NADPH + H+ (R12156, EC 1.1.1.-). Catalysed by L-galactose 1-dehydrogenase (NADP+): BXY_29120.
* L-Galactono-1,5-lactone <=> L-Galactonate. L-Galactono-1,5-lactone + H2O <=> L-Galactonate (R12155, EC 3.1.1.-). Catalysed by L-galactono-1,5-lactonase: BXY_29130.
* L-Galactonate <=> D-Tagaturonate. L-Galactonate + NAD+ <=> D-Tagaturonate + NADH + H+ (R12146, EC 1.1.1.414). Catalysed by L-galactonate 5-dehydrogenase: BXY_29160.
* L-Alanine <=> Pyruvate. L-Alanine + NAD+ + H2O <=> Pyruvate + Ammonia + NADH + H+ (R00396, EC 1.4.1.1). Catalysed by alanine dehydrogenase: BXY_45760.
* L-Alanine <=> L-Aspartate. L-Aspartate <=> L-Alanine + CO2 (R00397, EC 4.1.1.12). Catalysed by aspartate 4-decarboxylase: BXY_02850.
* L-Alanine <=> D-Alanine (R00401, EC 5.1.1.1). Catalysed by Alr-MurF fusion protein: BXY_31840.
* Indole <=> L-Tryptophan. L-Tryptophan + H2O <=> Indole + Pyruvate + Ammonia (R00673, EC 4.1.99.1). Catalysed by tryptophanase: BXY_45090.
* Indole <=> L-Tryptophan. L-Serine + Indole <=> L-Tryptophan + H2O (R00674, EC 4.2.1.20). Catalysed by tryptophan synthase alpha chain: BXY_00890; tryptophan synthase beta chain: BXY_00950; tryptophan synthase beta chain: BXY_37720.
* Pyridoxal phosphate <=> Pyridoxamine phosphate. Pyridoxamine phosphate + H2O + Oxygen <=> Pyridoxal phosphate + Ammonia + Hydrogen peroxide (R00277, EC 1.4.3.5). Catalysed by pyridoxamine 5'-phosphate oxidase: BXY_45830.
* Pyridoxamine phosphate <=> Pyridoxamine. ATP + Pyridoxamine <=> ADP + Pyridoxamine phosphate (R02493, EC 2.7.1.35). Catalysed by pyridoxine kinase: BXY_35680.
* O-Phospho-L-serine <=> L-Cysteine. O-Phospho-L-serine + Hydrogen sulfide <=> L-Cysteine + Orthophosphate (R07274, EC 2.5.1.47). Catalysed by cysteine synthase: BXY_14970, BXY_21880.
* Androstenedione <=> 5alpha-Androstane-3,17-dione. 5alpha-Androstane-3,17-dione + NADP+ <=> Androstenedione + NADPH + H+ (R10242, EC 1.3.1.22). Catalysed by 3-oxo-5-alpha-steroid 4-dehydrogenase 1: BXY_12340.
* Thymidine <=> dTMP. ATP + Thymidine <=> ADP + dTMP (R01567, EC 2.7.1.21). Catalysed by thymidine kinase: BXY_10390.
* dTTP <=> dTMP. dTTP + H2O <=> dTMP + Diphosphate (R11323, EC 3.6.1.-). Catalysed by nucleoside triphosphate pyrophosphatase: BXY_46770.
* Thymidine <=> dTMP. dTMP + H2O <=> Thymidine + Orthophosphate (R01569, EC 3.1.3.5, 3.1.3.-). Catalysed by 5'-nucleotidase: BXY_06030, BXY_17330; 5'/3'-nucleotidase: BXY_31270; pyrimidine 5'-nucleotidase: BXY_10430.
* 7,8-Diaminononanoate <=> 8-Amino-7-(carboxyamino)nonanoate. 7,8-Diaminononanoate + CO2 <=> 8-Amino-7-(carboxyamino)nonanoate (R12933, EC 6.3.3.3). Catalysed by dethiobiotin synthetase: BXY_44490.
* Biotin <=> Biotinyl-5'-AMP. ATP + Biotin <=> Diphosphate + Biotinyl-5'-AMP (R01074, EC 6.3.4.15). Catalysed by BirA family transcriptional regulator, biotin operon repressor / biotin---[acetyl-CoA-carboxylase] ligase: BXY_10700.
* Biotinyl-5'-AMP <=> Holo-[carboxylase]. Biotinyl-5'-AMP + Apo-[carboxylase] <=> AMP + Holo-[carboxylase] (R05145, EC 6.3.4.15). Catalysed by BirA family transcriptional regulator, biotin operon repressor / biotin---[acetyl-CoA-carboxylase] ligase: BXY_10700.
* HCO3- <=> CO2. HCO3- + H+ <=> CO2 + H2O (R10092, EC 4.2.1.1). Catalysed by carbonic anhydrase: BXY_46830.
* Starch <=> alpha-D-Glucose. Starch + H2O <=> D-Glucose + Starch (R01790, EC 3.2.1.3). Catalysed by glucan 1,4-alpha-glucosidase: BXY_36920, BXY_47650.
* Starch <=> Dextrin. Starch <=> Dextrin + Maltose (R02112, EC 3.2.1.1). Catalysed by alpha-amylase: BXY_34190.
* Maltodextrin <=> Maltose. Maltodextrin + H2O <=> Maltose (R11262, EC 3.2.1.1). Catalysed by alpha-amylase: BXY_34190.
* Maltose <=> D-Glucose. Maltose + H2O <=> 2 D-Glucose (R00028, EC 3.2.1.20). Catalysed by alpha-glucosidase: BXY_18030, BXY_19700, BXY_22020.
* Maltose <=> D-Glucose. Amylose + n D-Glucose <=> n Maltose (R05196, EC 2.4.1.25). Catalysed by 4-alpha-glucanotransferase: BXY_11370.
* Tetrahydrobiopterin <=> 7,8-Dihydrobiopterin. Tetrahydrobiopterin + NADP+ <=> 7,8-Dihydrobiopterin + NADPH + H+ (R11765, EC 1.5.1.3). Catalysed by dihydrofolate reductase: BXY_12560.
* Naringenin 7-O-beta-D-glucoside <=> Naringin. Naringin + H2O <=> Naringenin 7-O-beta-D-glucoside + beta-L-Rhamnose (R13064, EC 3.2.1.40). Catalysed by alpha-L-rhamnosidase: BXY_06360, BXY_06420, BXY_21190, BXY_22570, BXY_26140.
* Naringenin <=> Naringenin 7-O-beta-D-glucoside. Naringenin 7-O-beta-D-glucoside + H2O <=> Naringenin + beta-D-Glucose (R13081, EC 3.2.1.21). Catalysed by beta-glucosidase: BXY_19000, BXY_19720, BXY_20070, BXY_20080, BXY_20090, BXY_21750, BXY_21760, BXY_21870, BXY_25670, BXY_28580, BXY_29000, BXY_29180, BXY_44690.
* N-Acetylneuraminate <=> N-Acetyl-D-mannosamine. N-Acetylneuraminate <=> N-Acetyl-D-mannosamine + Pyruvate (R01811, EC 4.1.3.3). Catalysed by N-acetylneuraminate lyase: BXY_03740, BXY_44760.
* (S)-4-Hydroxymandelonitrile <=> Dhurrin. Dhurrin + H2O <=> (S)-4-Hydroxymandelonitrile + beta-D-Glucose (R10035, EC 3.2.1.21). Catalysed by beta-glucosidase: BXY_19000, BXY_19720, BXY_20070, BXY_20080, BXY_20090, BXY_21750, BXY_21760, BXY_21870, BXY_25670, BXY_28580, BXY_29000, BXY_29180, BXY_44690.
* 3-Dehydrosphinganine <=> Oxidized ceramide. 3-Dehydrosphinganine + Acyl-CoA <=> Oxidized ceramide + CoA (R13552, EC 2.3.1.-). Catalysed by bacterial ceramide synthase: BXY_21240.
* N-Acylsphingosine <=> Glucosylceramide. Glucosylceramide + H2O <=> D-Glucose + N-Acylsphingosine (R01498, EC 3.2.1.45). Catalysed by glucosylceramidase: BXY_25640.
* Galactosylceramide <=> GM4. Galactosylceramide + N-Acetylneuraminate <=> GM4 + H2O (R04018, EC 3.2.1.18). Catalysed by sialidase-1: BXY_09340, BXY_44710, BXY_44750.
* Propanoate <=> Propanoyl-CoA. ATP + Propanoate + CoA <=> ADP + Orthophosphate + Propanoyl-CoA (R00920, EC 6.2.1.13). Catalysed by acetate---CoA ligase (ADP-forming): BXY_20740.
* Propanoate <=> Propanoyl-CoA. ATP + Propanoate + CoA <=> AMP + Diphosphate + Propanoyl-CoA (R00925, EC 6.2.1.1). Catalysed by acetyl-CoA synthetase: BXY_48060.
* Propanoate <=> Propanoyl phosphate. ATP + Propanoate <=> ADP + Propanoyl phosphate (R01353, EC 2.7.2.1). Catalysed by acetate kinase: BXY_29770.
* D-Tagatose 6-phosphate <=> D-Tagatose 1,6-bisphosphate. D-Tagatose 6-phosphate + ATP <=> D-Tagatose 1,6-bisphosphate + ADP (R03236, EC 2.7.1.11). Catalysed by 6-phosphofructokinase 1: BXY_12410; ATP-dependent phosphofructokinase / diphosphate-dependent phosphofructokinase: BXY_26550.
* D-Tagatose 6-phosphate <=> D-Tagatose 1,6-bisphosphate. CTP + D-Tagatose 6-phosphate <=> CDP + D-Tagatose 1,6-bisphosphate (R03237, EC 2.7.1.11). Catalysed by 6-phosphofructokinase 1: BXY_12410.
* D-Tagatose 6-phosphate <=> D-Tagatose 1,6-bisphosphate. UTP + D-Tagatose 6-phosphate <=> UDP + D-Tagatose 1,6-bisphosphate (R03238, EC 2.7.1.11). Catalysed by 6-phosphofructokinase 1: BXY_12410.
* D-Tagatose 6-phosphate <=> D-Tagatose 1,6-bisphosphate. ITP + D-Tagatose 6-phosphate <=> IDP + D-Tagatose 1,6-bisphosphate (R03239, EC 2.7.1.11). Catalysed by 6-phosphofructokinase 1: BXY_12410.
* myo-Inositol 4-phosphate <=> myo-Inositol. myo-Inositol 4-phosphate + H2O <=> myo-Inositol + Orthophosphate (R01186, EC 3.1.3.25). Catalysed by myo-inositol-1(or 4)-monophosphatase: BXY_19350.
* Agmatine <=> N-Carbamoylputrescine. Agmatine + H2O <=> N-Carbamoylputrescine + Ammonia (R01416, EC 3.5.3.12). Catalysed by agmatine deiminase: BXY_05000.
* N-Carbamoylputrescine <=> Putrescine. N-Carbamoylputrescine + H2O <=> Putrescine + CO2 + Ammonia (R01152, EC 3.5.1.53). Catalysed by N-carbamoylputrescine amidase: BXY_05010.
* Putrescine <=> N-Acetylputrescine. Acetyl-CoA + Putrescine <=> CoA + N-Acetylputrescine (R01154, EC 2.3.1.57). Catalysed by diamine N-acetyltransferase: BXY_06990.
